One subsystem of SRR9205876.asm1 (Gibbons-Lab/2021_microbiome_course_data), a genome-scale metabolic model of an organism or community that the file does not name: 6 reactions and 4 genes.
The model file names no subsystems; reactions are grouped by the subsystem or pathway that their identifiers have in BiGG, VMH, KEGG or MetaCyc, so a group may be only a fragment of its pathway.

1. A6PAG
   ATP + D-Galactose => ADP + D-Galactose 6-phosphate + H+  (cytosol)

2. CD6P
   CTP + D-Fructose 6-phosphate => CDP + D-Fructose 1,6-bisphosphate + H+  (cytosol)
   Genes: k141_27_118

3. D Fructose 1 phosphate D glyceraldehyde 3 phosphate lyase, EC 4.1.2.13
   D-Fructose 1-phosphate <=> Dihydroxyacetone phosphate + D-Glyceraldehyde  (cytosol)
   Genes: k141_47_293

4. ID6P
   D-Fructose 6-phosphate + ITP => D-Fructose 1,6-bisphosphate + H+ + IDP  (cytosol)
   Genes: k141_27_118

5. Mannose 1 phosphate guanylyltransferase, EC 2.7.7.13
   GTP + H+ + D-Mannose 1-phosphate => GDP-D-mannose + Diphosphate  (cytosol)
   Genes: k141_23_24 or k141_50_1

6. UTP:D-fructose-6-phosphate 1-phosphotransferase EC:2.7.1.11
   D-Fructose 6-phosphate + UTP => D-Fructose 1,6-bisphosphate + H+ + UDP  (cytosol)
   Genes: k141_27_118

Genes: k141_27_118, k141_47_293, k141_23_24, k141_50_1

Subsystem: Fructose and mannose metabolism